# Teichoic acid biosynthesis - Synechococcus sp. WH 7803
KEGG pathway syx00552
Organism: Synechococcus sp. WH 7803 (Prokaryotes > Bacteria > Cyanobacteriota > Synechococcus)
The steps and any description are KEGG's general ones. This genome's genes are matched to them by orthology.
Class: Metabolism > Glycan biosynthesis and metabolism

[Reactions]
* di-trans,poly-cis-Undecaprenyl diphosphate => di-trans,poly-cis-Undecaprenyl phosphate. di-trans,poly-cis-Undecaprenyl diphosphate + H2O <=> di-trans,poly-cis-Undecaprenyl phosphate + Orthophosphate (R05627, EC 3.6.1.27). Catalysed by undecaprenyl-diphosphatase: uppP (SynWH7803_2201).
* UDP-N-acetyl-D-glucosamine + di-trans,poly-cis-Undecaprenyl phosphate => N-Acetyl-alpha-D-glucosaminyl-diphospho-ditrans,octacis-undecaprenol. UDP-N-acetyl-D-glucosamine + di-trans,poly-cis-Undecaprenyl phosphate <=> N-Acetyl-alpha-D-glucosaminyl-diphospho-ditrans,octacis-undecaprenol + UMP (R12859, EC 2.7.8.33). Catalysed by UDP-GlcNAc:undecaprenyl-phosphate/decaprenyl-phosphate GlcNAc-1-phosphate transferase: SynWH7803_0304.
* N-Acetyl-alpha-D-glucosaminyl-diphospho-ditrans,octacis-undecaprenol + UDP-N-acetyl-D-mannosamine => N-Acetyl-beta-D-mannosaminyl-(1->4)-N-acetyl-alpha-D-glucosaminyl-diphospho-ditrans,octacis-undecaprenol. UDP-N-acetyl-D-mannosamine + N-Acetyl-alpha-D-glucosaminyl-diphospho-ditrans,octacis-undecaprenol <=> N-Acetyl-beta-D-mannosaminyl-(1->4)-N-acetyl-alpha-D-glucosaminyl-diphospho-ditrans,octacis-undecaprenol + UDP (R06129, EC 2.4.1.187). Catalysed by N-acetylglucosaminyldiphosphoundecaprenol N-acetyl-beta-D-mannosaminyltransferase: SynWH7803_0286.

[Other genes on the map]
* SynWH7803_1518: Possible membrane-bound transcriptional regulator [K01005; EC 2.7.8.-]
* lytR (SynWH7803_1551): LytR-membrane bound transcriptional regulator [K01005; EC 2.7.8.-]
